AGORA2 Enterococcus faecalis B1618: Peptide metabolism
Organism: Enterococcus faecalis B1618
18 reactions and 2 genes.

1. Hydrolysis of L-alanyl-L-aspartate (ALAASP1c), EC 3.4.11.23
   L-alanyl-L-aspartate + H2O <-> L-alanine + L-aspartate  (cytosol)
   Genes: S9A_RS14765 or S9A_RS08780

2. Hydrolysis of L-alanyl-L-glutamine (ALAGLN1c), EC 3.4.11.23
   L-alanyl-L-glutamine + H2O <-> L-alanine + L-glutamine  (cytosol)
   Genes: S9A_RS14765 or S9A_RS08780

3. Hydrolysis of L-alanyl-L-glutamate (ALAGLU1c), EC 3.4.11.23
   L-alanyl-L-glutamate + H2O <-> L-alanine + L-glutamate  (cytosol)
   Genes: S9A_RS14765 or S9A_RS08780

4. Hydrolysis of L-alanylglycine (ALAGLY1c), EC 3.4.11.23
   L-alanylglycine + H2O <-> L-alanine + Glycine  (cytosol)
   Genes: S9A_RS14765 or S9A_RS08780

5. Hydrolysis of L-alanyl-L-histidine (ALAHIS1c), EC 3.4.11.23
   L-alanyl-L-histidine + H2O <-> L-alanine + L-histidine  (cytosol)
   Genes: S9A_RS14765 or S9A_RS08780

6. Hydrolysis of L-alanyl-L-leucine (ALALEU1c), EC 3.4.11.23
   L-alanyl-L-leucine + H2O <-> L-alanine + L-leucine  (cytosol)
   Genes: S9A_RS14765 or S9A_RS08780

7. Hydrolysis of L-alanyl-L-threonine (ALATHR1c), EC 3.4.11.23
   L-alanyl-L-threonine + H2O <-> L-alanine + L-threonine  (cytosol)
   Genes: S9A_RS14765 or S9A_RS08780

8. Hydrolysis of L-methionyl-L-alanine (METALA1c), EC 3.4.11.23
   H2O + L-methionyl-L-alanine <-> L-alanine + L-methionine  (cytosol)
   Genes: S9A_RS14765 or S9A_RS08780

9. Hydrolysis of Glycyl-L-methionine (GLYMET1c), EC 3.4.11.23
   Glycyl-L-methionine + H2O <-> Glycine + L-methionine  (cytosol)
   Genes: S9A_RS14765 or S9A_RS08780

10. Hydrolysis of Glycyl-L-asparagine (GLYASN1c), EC 3.4.11.23
   Glycyl-L-asparagine + H2O <-> L-asparagine + Glycine  (cytosol)
   Genes: S9A_RS14765 or S9A_RS08780

11. Hydrolysis of Glycyl-L-aspartate (GLYASP1c), EC 3.4.11.23
   Glycyl-L-aspartate + H2O <-> L-aspartate + Glycine  (cytosol)
   Genes: S9A_RS14765 or S9A_RS08780

12. Hydrolysis of Glycyl-L-glutamine (GLYGLN1c), EC 3.4.11.23
   Glycyl-L-glutamine + H2O <-> L-glutamine + Glycine  (cytosol)
   Genes: S9A_RS14765 or S9A_RS08780

13. Hydrolysis of Glycyl-L-glutamate (GLYGLU1c), EC 3.4.11.23
   Glycyl-L-glutamate + H2O <-> L-glutamate + Glycine  (cytosol)
   Genes: S9A_RS14765 or S9A_RS08780

14. Hydrolysis of Glycylleucine (GLYLEUHYDROc), EC 3.4.11.2
   Glycylleucine + H2O <-> Glycine + L-leucine  (cytosol)
   Genes: S9A_RS14765 or S9A_RS08780

15. Hydrolysis of Glycylphenylalanine (GLYPHEHYc), EC 3.4.11.2
   Glycylphenylalanine + H2O <-> Glycine + L-phenylalanine  (cytosol)
   Genes: S9A_RS14765 or S9A_RS08780

16. Hydrolysis of Prolylglycine (GLYPROPRO1c), EC 3.4.13.18
   Glycylproline + H2O <-> Glycine + L-proline  (cytosol)
   Genes: S9A_RS14765 or S9A_RS08780

17. Hydrolysis of Glycyl-L-tyrosine (GLYTYR1c), EC 3.4.11.23
   Glycyl-L-tyrosine + H2O <-> Glycine + L-tyrosine  (cytosol)
   Genes: S9A_RS14765 or S9A_RS08780

18. Gly-Cys aminopeptidase (AMPTASEGC)
   Gly-Cys + H2O -> L-cysteine + Glycine  (cytosol)
   Genes: S9A_RS14765 or S9A_RS08780

Genes: S9A_RS14765, S9A_RS08780